Pyruvate metabolism in Bacillus cereus (strain B4264)
Subsystem of Path2Models BMID000000141991, a genome-scale metabolic model of Bacillus cereus (strain B4264). It holds 45 reactions and 101 genes.
The model assigns no subsystems; reactions are grouped by the KEGG pathway of their KEGG reaction, so a group may be only a fragment of its pathway. Arrows are two-way because the pipeline did not curate directions.

reaction | equation | compartment | EC | gene rule | PMID
Acetyl-CoA:acetyl-CoA C-acetyltransferase | CoA + acetoacetyl-CoA(4-) ⇌ 2 acetyl-CoA(4-) | intracellular | 2.3.1.16, 2.3.1.9 | BCB4264_A3735 or BCB4264_A4129 or BCB4264_A5467 | -
acetyl-CoA:enzyme N6-(dihydrolipoyl)lysine S-acetyltransferase | dihydrolipoylprotein + acetyl-CoA(4-) ⇌ CoA + [Dihydrolipoyllysine-residue acetyltransferase] S-acetyldihydrolipoyllysine | intracellular | 2.3.1.12 | BCB4264_A2783 or BCB4264_A4073 or BCB4264_A2782 or BCB4264_A2784 or BCB4264_A2785 or BCB4264_A4072 or BCB4264_A4074 or BCB4264_A4075 or BCB4264_A4273 | -
R03270 | H(+) + [Dihydrolipoyllysine-residue acetyltransferase] S-acetyldihydrolipoyllysine + Thiamine diphosphate ⇌ 2-Hydroxyethyl-ThPP + Enzyme N6-(lipoyl)lysine | intracellular | 1.2.4.1 | BCB4264_A2784 or BCB4264_A2785 or BCB4264_A4074 or BCB4264_A4075 or BCB4264_A2782 or BCB4264_A2783 or BCB4264_A4072 or BCB4264_A4073 or BCB4264_A4273 | -
pyruvate:thiamin diphosphate acetaldehydetransferase (decarboxylating) | H(+) + H(+) + pyruvate + Thiamine diphosphate ⇌ CO(2) + 2-Hydroxyethyl-ThPP | intracellular | 1.2.4.1, 2.2.1.6, 4.1.1.1 | BCB4264_A2784 or BCB4264_A2785 or BCB4264_A4074 or BCB4264_A4075 or BCB4264_A0920 or BCB4264_A1450 or BCB4264_A1451 or BCB4264_A1851 or BCB4264_A1852 or BCB4264_A2782 or BCB4264_A2783 or BCB4264_A4072 or BCB4264_A4073 or BCB4264_A4273 or MetaCyc_GI1K_4039_MONOMER or MetaCyc_GI1K_4040_MONOMER | -
ATP:oxaloacetate carboxy-lyase (transphosphorylating;phosphoenolpyruvate-forming) | CO(2) + ADP + phosphoenolpyruvate ⇌ ATP + oxaloacetate | intracellular | 4.1.1.49 | BCB4264_A4879 or MetaCyc_GI1K_4834_MONOMER | -
(S)-malate:NAD+ oxidoreductase | H(+) + NADH(2-) + oxaloacetate ⇌ NAD(+) + (S)-malate | intracellular | 1.1.1.299, 1.1.1.37, 1.1.1.38 | BCB4264_A4702 or MetaCyc_GI1K_4658_MONOMER | -
(S)-malate hydro-lyase (fumarate-forming) | H2O + fumarate(2-) ⇌ (S)-malate | intracellular | 4.2.1.2 | BCB4264_A0488 or BCB4264_A1783 or MetaCyc_GI1K_485_MONOMER or MetaCyc_GI1K_1767_MONOMER | -
(S)-malate:NAD+ oxidoreductase (decarboxylating) | NAD(+) + (S)-malate ⇌ NADH(2-) + CO(2) + pyruvate | intracellular | 1.1.1.38, 1.1.1.39, 1.1.1.40, 4.1.1.3 | BCB4264_A0617 or BCB4264_A1812 or BCB4264_A3134 or BCB4264_A4713 or MetaCyc_GI1K_615_MONOMER or MetaCyc_GI1K_3108_MONOMER or MetaCyc_GI1K_4669_MONOMER or MetaCyc_GI1K_1796_MONOMER | -
Pyruvate:oxygen 2-oxidoreductase (phosphorylating) | H(+) + pyruvate + dioxygen + phosphate ⇌ CO(2) + hydrogen peroxide + acetyl phosphate(2-) | intracellular | 1.2.3.3 | BCB4264_A2360 or MetaCyc_GI1K_2341_MONOMER | -
acetyl-CoA:phosphate acetyltransferase | CoA + acetyl phosphate(2-) ⇌ acetyl-CoA(4-) + phosphate | intracellular | 2.3.1.8 | BCB4264_A5510 or MetaCyc_GI1K_5461_MONOMER | -
acetyl-CoA:3-methyl-2-oxobutanoate C-acetyltransferase (thioester-hydrolysing, carboxymethyl-forming) | H2O + acetyl-CoA(4-) + 3-methyl-2-oxobutanoate ⇌ H(+) + CoA + (2S)-2-isopropylmalate(2-) | intracellular | 2.3.3.13, 4.1.3.12 | BCB4264_A1453 or MetaCyc_GI1K_1444_MONOMER | -
acetaldehyde:NAD+ oxidoreductase (CoA-acetylating) | H(+) + NADH(2-) + acetyl-CoA(4-) ⇌ CoA + acetaldehyde + NAD(+) | intracellular | 1.2.1.10 | BCB4264_A4490 or MetaCyc_GI1K_1329_MONOMER or MetaCyc_GI1K_2253_MONOMER or MetaCyc_GI1K_2818_MONOMER | -
Acetaldehyde:NAD+ oxidoreductase | H2O + acetaldehyde + NAD(+) ⇌ 2 H(+) + NADH(2-) + acetate | intracellular | 1.17.1.4, 1.2.1.18, 1.2.1.19, 1.2.1.21, 1.2.1.22, 1.2.1.24, 1.2.1.28, 1.2.1.3, 1.2.1.31, 1.2.1.32, 1.2.1.36, 1.2.1.39, 1.2.1.41, 1.2.1.46, 1.2.1.47, 1.2.1.48, 1.2.1.5, 1.2.1.69, 1.2.1.8, 1.5.1.12 | BCB4264_A1336 or BCB4264_A2843 or BCB4264_A3662 or MetaCyc_GI1K_1329_MONOMER or MetaCyc_GI1K_2253_MONOMER or MetaCyc_GI1K_2818_MONOMER | -
ATP:acetate phosphotransferase | acetyl phosphate(2-) + ADP ⇌ acetate + ATP | intracellular | 2.7.2.1, 2.7.2.15 | BCB4264_A4746 or MetaCyc_GI1K_4702_MONOMER | -
ATP:acetate adenylyltransferase | H(+) + acetate + ATP ⇌ diphosphate(3-) + acetyl AMP | intracellular | 6.2.1.1 | BCB4264_A2517 or BCB4264_A4754 or BCB4264_A4775 | -
acetyl adenylate:CoA acetyltransferase | H(+) + AMP + acetyl-CoA(4-) ⇌ CoA + acetyl AMP | intracellular | 6.2.1.1 | BCB4264_A2517 or BCB4264_A4754 or BCB4264_A4775 | -
diphosphate:acetate phosphotransferase | acetyl phosphate(2-) + phosphate ⇌ diphosphate(3-) + acetate | intracellular | 2.7.2.12 | BCB4264_A4746 | -
Acetaldehyde:NADP+ oxidoreductase | H2O + NADP(+) + acetaldehyde ⇌ 2 H(+) + acetate + NADPH | intracellular | 1.2.1.3, 1.2.1.4, 1.2.1.5 | BCB4264_A1336 or BCB4264_A2843 or BCB4264_A3662 | -
Acetate:CoA ligase (ADP-forming) | CoA + acetate + ATP ⇌ acetyl-CoA(4-) + ADP + phosphate | intracellular | 6.2.1.13 | BCB4264_A2517 or BCB4264_A4754 or BCB4264_A4775 or MetaCyc_GI1K_4710_MONOMER | -
Acetyl-CoA:formate C-acetyltransferase | CoA + pyruvate ⇌ acetyl-CoA(4-) + formate | intracellular | 1.97.1.4, 2.3.1.54 | BCB4264_A0512 or BCB4264_A2782 or BCB4264_A2783 or BCB4264_A2784 or BCB4264_A2785 or BCB4264_A4072 or BCB4264_A4073 or BCB4264_A4074 or BCB4264_A4075 or BCB4264_A4273 or MetaCyc_GI1K_509_MONOMER | -
acetyl-CoA:glyoxylate C-acetyltransferase (thioester-hydrolysing, carboxymethyl-forming) | H2O + acetyl-CoA(4-) + glyoxylate ⇌ H(+) + CoA + (S)-malate | intracellular | 2.3.3.9, 4.1.3.2 | BCB4264_A1181 or MetaCyc_GI1K_1174_MONOMER | -
(S)-Malate:(acceptor) oxidoreductase | H(+) + FAD + (S)-malate ⇌ H(+) + FADH2 + oxaloacetate | intracellular | 1.1.5.4, 1.1.99.16 | BCB4264_A2975 | -
Pyruvate:carbon-dioxide ligase (ADP-forming) | pyruvate + ATP + bicarbonate ⇌ H(+) + oxaloacetate + ADP + phosphate | intracellular | 6.4.1.1 | BCB4264_A4050 or MetaCyc_GI1K_4015_MONOMER | -
(S)-Lactate:oxaloacetate oxidoreductase | pyruvate + (S)-malate ⇌ (S)-lactate + oxaloacetate | intracellular | 1.1.99.7 | BCB4264_A1927 or BCB4264_A5002 or BCB4264_A5140 | -
(S)-Lactate:NAD+ oxidoreductase | H(+) + NADH(2-) + pyruvate ⇌ (S)-lactate + NAD(+) | intracellular | 1.1.1.27 | BCB4264_A1927 or BCB4264_A5002 or BCB4264_A5140 or MetaCyc_GI1K_1909_MONOMER or MetaCyc_GI1K_4956_MONOMER or MetaCyc_GI1K_5094_MONOMER | -
(S)-Lactate:ferricytochrome-c 2-oxidoreductase | 2 H(+) + pyruvate + 2 ferrocytochrome c ⇌ (S)-lactate + 2 ferricytochrome c | intracellular | 1.1.2.3 | BCB4264_A1927 or BCB4264_A5002 or BCB4264_A5140 | -
(R)-Lactate:ferricytochrome-c 2-oxidoreductase | 2 H(+) + pyruvate + 2 ferrocytochrome c ⇌ 2 ferricytochrome c + (R)-lactate | intracellular | 1.1.2.4 | BCB4264_A3515 | -
(R)-S-Lactoylglutathione hydrolase | H(+) + (R)-lactate + glutathione ⇌ (R)-S-lactoylglutathionate(1-) + H2O | intracellular | 3.1.2.6 | BCB4264_A3523 or MetaCyc_GI1K_3494_MONOMER | -
(R)-S-Lactoylglutathione methylglyoxal-lyase (isomerizing) | methylglyoxal + glutathione ⇌ (R)-S-lactoylglutathionate(1-) | intracellular | 4.4.1.5 | BCB4264_A2121 or BCB4264_A2970 or BCB4264_A3010 or BCB4264_A3200 or MetaCyc_GI1K_2945_MONOMER | -
(R)-Lactate:NAD+ oxidoreductase | H(+) + NADH(2-) + pyruvate ⇌ (R)-lactate + NAD(+) | intracellular | 1.1.1.28 | MetaCyc_GI1K_1459_MONOMER | -
enzyme N6-(dihydrolipoyl)lysine:NAD+ oxidoreductase | H(+) + NADH(2-) + Enzyme N6-(lipoyl)lysine ⇌ dihydrolipoylprotein + NAD(+) | intracellular | 1.8.1.4 | BCB4264_A2782 or BCB4264_A4072 or BCB4264_A4273 or BCB4264_A1313 or BCB4264_A1314 or BCB4264_A3872 or BCB4264_A3873 or BCB4264_A4270 or BCB4264_A4271 or BCB4264_A4272 or BCB4264_A2783 or BCB4264_A2784 or BCB4264_A2785 or BCB4264_A4073 or BCB4264_A4074 or BCB4264_A4075 | -
(S)-lactaldehyde:NAD+ oxidoreductase | H2O + (S)-lactaldehyde + NAD(+) ⇌ 2 H(+) + NADH(2-) + (S)-lactate | intracellular | 1.2.1.-, 1.2.1.21, 1.2.1.22 | - | -
phosphate:oxaloacetate carboxy-lyase (adding phosphate;phosphoenolpyruvate-forming) | H(+) + oxaloacetate + phosphate ⇌ CO(2) + H2O + phosphoenolpyruvate | intracellular | 4.1.1.31 | BCB4264_A4879 | -
pyruvate:ferredoxin 2-oxidoreductase (CoA-acetylating) | H(+) + CO(2) + reduced ferredoxin + acetyl-CoA(4-) ⇌ CoA + oxidized ferredoxin + pyruvate | intracellular | 1.2.7.-, 1.2.7.1 | BCB4264_A0512 or BCB4264_A2782 or BCB4264_A2783 or BCB4264_A2784 or BCB4264_A2785 or BCB4264_A4072 or BCB4264_A4073 or BCB4264_A4074 or BCB4264_A4075 or BCB4264_A4273 or MetaCyc_GI1K_3844_MONOMER | -
ATP:pyruvate 2-O-phosphotransferase | pyruvate + ATP ⇌ H(+) + ADP + phosphoenolpyruvate | intracellular | 2.7.1.40 | BCB4264_A3335 or BCB4264_A4708 or BCB4264_A1571 or BCB4264_A3108 or MetaCyc_GI1K_3307_MONOMER or MetaCyc_GI1K_4664_MONOMER | -
ATP:pyruvate,water phosphotransferase | H2O + pyruvate + ATP ⇌ 2 H(+) + AMP + phosphoenolpyruvate + phosphate | intracellular | 2.7.9.2 | BCB4264_A3108 or BCB4264_A3335 or BCB4264_A4708 or MetaCyc_GI1K_3082_MONOMER | -
NTP:pyruvate O2-phosphotransferase | pyruvate + ribonucleoside triphosphate ⇌ ribonucleoside diphosphate + phosphoenolpyruvate | intracellular | 2.7.1.40 | BCB4264_A3335 or BCB4264_A4708 or BCB4264_A3108 | -
GTP:oxaloacetate carboxy-lyase (adding GTP;phosphoenolpyruvate-forming) | H(+) + oxaloacetate + GTP ⇌ CO(2) + GDP(2-) + phosphoenolpyruvate | intracellular | 4.1.1.32 | BCB4264_A4879 | -
ITP:oxaloacetate carboxy-lyase (adding ITP; phosphoenolpyruvate-forming) | H(+) + CO(2) + phosphoenolpyruvate + IDP ⇌ ITP(3-) + oxaloacetate | intracellular | 4.1.1.32, 4.1.1.49 | BCB4264_A4879 | -
oxaloacetate carboxy-lyase (pyruvate-forming) | H(+) + oxaloacetate ⇌ CO(2) + pyruvate | intracellular | 1.1.1.38, 1.1.1.40, 4.1.1.-, 4.1.1.3 | BCB4264_A4050 | -
(S)-Malate:NADP+ oxidoreductase(oxaloacetate-decarboxylating) | CO(2) + pyruvate + NADPH ⇌ NADP(+) + (S)-malate | intracellular | 1.1.1.38, 1.1.1.39, 1.1.1.40, 4.1.1.3 | MetaCyc_GI1K_615_MONOMER or MetaCyc_GI1K_3108_MONOMER or MetaCyc_GI1K_4669_MONOMER | -
(S)-malate:NADP+ oxidoreductase | H(+) + oxaloacetate + NADPH ⇌ NADP(+) + (S)-malate | intracellular | 1.1.1.299, 1.1.1.82 | BCB4264_A4702 or MetaCyc_GI1K_615_MONOMER or MetaCyc_GI1K_3108_MONOMER or MetaCyc_GI1K_4669_MONOMER | -
Acetyl-CoA:carbon-dioxide ligase (ADP-forming) | H(+) + malonyl-CoA(5-) + ADP + phosphate ⇌ acetyl-CoA(4-) + ATP + bicarbonate | intracellular | 6.4.1.2 | BCB4264_A2512 or BCB4264_A2513 or BCB4264_A4294 or BCB4264_A4295 or BCB4264_A4710 or BCB4264_A4711 | -
Acetyl-CoA hydrolase | H2O + acetyl-CoA(4-) ⇌ H(+) + CoA + acetate | intracellular | 3.1.2.1 | MetaCyc_GI1K_1846_MONOMER | -
Succinate:ubiquinone oxidoreductase | succinate(2-) + Ubiquinone ⇌ Ubiquinol + fumarate(2-) | intracellular | 1.3.5.1 | BCB4264_A4624 or BCB4264_A4625 or BCB4264_A4626 | -